Path2Models BMID000000140460: Glycine, serine and threonine metabolism
Organism: Mycobacterium abscessus (strain ATCC 19977 / DSM 44196)
34 reactions and 70 genes.
The model assigns no subsystems; reactions are grouped by the KEGG pathway of their KEGG reaction, so a group may be only a fragment of its pathway. Arrows are two-way because the pipeline did not curate directions.

1. Ectoine hydro-lyase, EC 4.2.1.108
   H2O + ectoine zwitterion ⇌ N(4)-acetyl-L-2,4-diaminobutyric acid zwitterion  (intracellular)
   Genes: MAB_RS11550 or MetaCyc_GJTG_2277_MONOMER or MetaCyc_GJTG_2599_MONOMER

2. L-2,4-diaminobutyrate acetyltransferase, EC 2.3.1.178
   H(+) + CoA + N(4)-acetyl-L-2,4-diaminobutyric acid zwitterion ⇌ acetyl-CoA(4-) + L-2,4-diazaniumylbutyrate  (intracellular)
   Genes: ectA or MetaCyc_GJTG_2279_MONOMER

3. L-2,4-diaminobutyrate:2-oxoglutarate 4-aminotransferase, EC 2.6.1.-, 2.6.1.76
   2-oxoglutarate + L-2,4-diazaniumylbutyrate ⇌ L-aspartate 4-semialdehyde + L-glutamate  (intracellular)
   Genes: MAB_RS08680 or ectB or MetaCyc_GJTG_1695_MONOMER or MetaCyc_GJTG_2278_MONOMER

4. L-Aspartate-4-semialdehyde:NADP+ oxidoreductase (phosphorylating), EC 1.2.1.11
   H(+) + 4-phosphonato-L-aspartic acid(2-) + NADPH ⇌ L-aspartate 4-semialdehyde + NADP(+) + phosphate  (intracellular)
   Genes: MAB_RS01880 or MetaCyc_GJTG_348_MONOMER

5. L-Homoserine:NAD+ oxidoreductase, EC 1.1.1.3
   H(+) + NADH(2-) + L-aspartate 4-semialdehyde ⇌ L-homoserine zwitterion + NAD(+)  (intracellular)
   Genes: MAB_RS07395

6. ATP:L-homoserine O-phosphotransferase, EC 2.7.1.39
   H(+) + O-phosphonato-L-homoserine(2-) + ADP ⇌ ATP + L-homoserine zwitterion  (intracellular)
   Genes: thrB or MetaCyc_GJTG_1440_MONOMER

7. L-homoserine:NADP+ oxidoreductase, EC 1.1.1.3
   H(+) + L-aspartate 4-semialdehyde + NADPH ⇌ L-homoserine zwitterion + NADP(+)  (intracellular)
   Genes: MAB_RS07395 or MetaCyc_GJTG_1438_MONOMER

8. p-Cumic alcohol:NADP+ oxidoreductase, EC 1.2.1.8
   H2O + betaine aldehyde + NADP(+) ⇌ 2 H(+) + betaine + NADPH  (intracellular)
   Genes: MAB_RS16875

9. p-cumic alcohol:NAD+ oxidoreductase, EC 1.2.1.3, 1.2.1.8
   H2O + betaine aldehyde + NAD(+) ⇌ 2 H(+) + NADH(2-) + betaine  (intracellular)
   Genes: MAB_RS16875

10. Trimethylaminoacetate:L-homosysteine S-methyltransferase, EC 2.1.1.5
   homocysteine zwitterion + betaine ⇌ N,N-dimethylglycine zwitterion + L-methionine zwitterion  (intracellular)
   Genes: metH or metE

11. 3-Phospho-D-glycerate:NAD+ 2-oxidoreductase, EC 1.1.1.95
   H(+) + NADH(2-) + 3-phospho-hydroxypyruvate ⇌ 3-phospho-D-glycerate + NAD(+)  (intracellular)
   Genes: serA or MetaCyc_GJTG_3320_MONOMER

12. 2-Phospho-D-glycerate 2,3-phosphomutase, EC 5.4.2.1, 5.4.2.4
   3-phospho-D-glycerate ⇌ 2-phospho-D-glycerate  (intracellular)
   Genes: MAB_RS00815 or gpgP or MAB_RS09755 or MAB_RS17935 or MAB_RS19955 or MAB_RS20535 or MetaCyc_GJTG_133_MONOMER or MetaCyc_GJTG_257_MONOMER or MetaCyc_GJTG_1421_MONOMER or MetaCyc_GJTG_1634_MONOMER or MetaCyc_GJTG_2121_MONOMER or MetaCyc_GJTG_3956_MONOMER or MetaCyc_GJTG_4069_MONOMER

13. ATP:(R)-glycerate 2-phosphotransferase, EC 2.7.1.165, 2.7.1.31
   H(+) + 2-phospho-D-glycerate + ADP ⇌ D-glycerate + ATP  (intracellular)
   Genes: MetaCyc_GJTG_1967_MONOMER

14. ATP:(R)-glycerate 3-phosphotransferase, EC 2.7.1.31
   H(+) + 3-phospho-D-glycerate + ADP ⇌ D-glycerate + ATP  (intracellular)
   Genes: MAB_RS10015 or MetaCyc_GJTG_1967_MONOMER

15. D-Glycerate:NADP+ 2-oxidoreductase, EC 1.1.1.79, 1.1.1.81, 1.1.1.92
   H(+) + 3-hydroxypyruvate + NADPH ⇌ D-glycerate + NADP(+)  (intracellular)

16. dihydrolipoylprotein:NAD+ oxidoreductase, EC 1.8.1.4
   H(+) + NADH(2-) + lipoylprotein ⇌ dihydrolipoylprotein + NAD(+)  (intracellular)
   Genes: lpdA or MAB_RS18535 or lpdA

17. S-aminomethyldihydrolipoylprotein:(6S)-tetrahydrofolate aminomethyltransferase (ammonia-forming), EC 2.1.2.10
   NH4(+) + dihydrolipoylprotein + (6R)-5,10-methylenetetrahydrofolate ⇌ (6S)-5,6,7,8-tetrahydrofolate + S(8)-aminomethyldihydrolipoylprotein  (intracellular)
   Genes: gcvT or MAB_RS06425

18. glycine:lipoylprotein oxidoreductase (decarboxylating and acceptor-aminomethylating), EC 1.4.4.2
   CO(2) + S(8)-aminomethyldihydrolipoylprotein ⇌ glycine + lipoylprotein  (intracellular)
   Genes: gcvP

19. 5,10-Methylenetetrahydrofolate:glycine hydroxymethyltransferase, EC 2.1.2.1
   (6R)-5,10-methylenetetrahydrofolate + H2O + glycine ⇌ L-serine + (6S)-5,6,7,8-tetrahydrofolate  (intracellular)
   Genes: MAB_RS06425 or gcvT or MetaCyc_GJTG_1240_MONOMER

20. L-serine hydro-lyase (adding homocysteine; L-cystathionine-forming), EC 4.2.1.22
   H2O + L-cystathionine dizwitterion ⇌ homocysteine zwitterion + L-serine  (intracellular)
   Genes: MAB_RS06220 or MetaCyc_GJTG_411_MONOMER or MetaCyc_GJTG_456_MONOMER or MetaCyc_GJTG_1199_MONOMER or MetaCyc_GJTG_1277_MONOMER or MetaCyc_GJTG_1486_MONOMER

21. O-phospho-L-serine phosphohydrolase, EC 3.1.3.2, 3.1.3.26, 3.1.3.3, 3.1.3.8
   H2O + O-phospho-L-serine ⇌ L-serine + phosphate  (intracellular)
   Genes: serB or MetaCyc_GJTG_3404_MONOMER

22. L-serine ammonia-lyase, EC 4.2.1.13, 4.3.1.15, 4.3.1.17, 4.3.1.19
   NH4(+) + pyruvate ⇌ L-serine  (intracellular)
   Genes: ilvA or ilvA

23. CDP-diacylglycerol:L-serine 3-phosphatidyltransferase, EC 2.7.8.8
   H(+) + CMP + 3-sn-phosphatidyl-L-serine ⇌ a CDP-diacylglycerol + L-serine  (intracellular)
   Genes: pssA or MetaCyc_GJTG_643_MONOMER

24. L-serine hydro-lyase [adding 1-C-(indol-3-yl)glycerol 3-phosphate; L-tryptophan and glyceraldehyde-3-phosphate-forming], EC 4.2.1.20
   H2O + D-glyceraldehyde 3-phosphate + L-tryptophan zwitterion ⇌ L-serine + (1S,2R)-1-C-(indol-3-yl)glycerol 3-phosphate(2-)  (intracellular)
   Genes: trpA or trpB or MetaCyc_GJTG_2658_MONOMER

25. L-serine hydro-lyase (adding hydrogen sulfide, L-cysteine-forming), EC 4.2.1.22, 4.4.1.1
   H2O + L-cysteine zwitterion ⇌ H(+) + L-serine + hydrogen sulfide  (intracellular)
   Genes: MAB_RS06220

26. L-Serine:glyoxylate aminotransferase, EC 2.6.1.45
   L-serine + glyoxylate ⇌ glycine + 3-hydroxypyruvate  (intracellular)
   Genes: MAB_RS06425

27. L-threonine:NAD+ oxidoreductase, EC 1.1.1.103
   2 H(+) + NADH(2-) + L-2-amino-3-oxobutanoate ⇌ L-threonine zwitterion + NAD(+)  (intracellular)

28. L-threonine ammonia-lyase (2-oxobutanoate-forming), EC 4.3.1.19
   NH4(+) + 2-oxobutanoate ⇌ L-threonine zwitterion  (intracellular)
   Genes: ilvA or ilvA or MetaCyc_GJTG_1203_MONOMER or MetaCyc_GJTG_2705_MONOMER

29. O-phospho-L-homoserine phosphate-lyase (adding water;L-threonine-forming), EC 4.2.3.1, 4.2.99.2
   O-phosphonato-L-homoserine(2-) + H2O ⇌ L-threonine zwitterion + phosphate  (intracellular)
   Genes: thrC or MetaCyc_GJTG_1439_MONOMER

30. 3-Phosphoserine:2-oxoglutarate aminotransferase, EC 2.6.1.52
   2-oxoglutarate + O-phospho-L-serine ⇌ 3-phospho-hydroxypyruvate + L-glutamate  (intracellular)
   Genes: serC or MetaCyc_GJTG_932_MONOMER

31. L-cystathionine cysteine-lyase (deaminating; 2-oxobutanoate-forming), EC 4.4.1.1
   H2O + L-cystathionine dizwitterion ⇌ NH4(+) + 2-oxobutanoate + L-cysteine zwitterion  (intracellular)
   Genes: MAB_RS16655 or MetaCyc_GJTG_3301_MONOMER or MetaCyc_GJTG_4688_MONOMER

32. aminoacetone:oxygen oxidoreductase(deaminating), EC 1.4.3.21, 1.4.3.4
   NH4(+) + hydrogen peroxide + methylglyoxal ⇌ ammonioacetone + H2O + dioxygen  (intracellular)
   Genes: MAB_RS13500 or MAB_RS21310 or MetaCyc_GJTG_4223_MONOMER

33. R08050, EC 1.14.11.-
   2-oxoglutarate + ectoine zwitterion + dioxygen ⇌ 5-hydroxyectoine + CO(2) + succinate(2-)  (intracellular)
   Genes: thpD

34. ATP:L-aspartate 4-phosphotransferase, EC 2.7.2.4
   ATP + L-aspartate(1-) ⇌ 4-phosphonato-L-aspartic acid(2-) + ADP  (intracellular)
   Genes: MAB_RS01875 or MetaCyc_GJTG_347_MONOMER